A KEGG organism pathway
Organism: Shigella flexneri Shi06HN006 (serotype Yv) (Prokaryotes > Bacteria > Enterobacteria > Shigella)
The steps and any description are KEGG's general ones. This genome's genes are matched to them by orthology.

[Reaction sequence 1 (genes listed for only part of it)]
(1) Sulfur-carrier protein => Adenylyl-[sulfur-carrier protein]. Sulfur-carrier protein + ATP <=> Adenylyl-[sulfur-carrier protein] + Diphosphate (R07459, EC 2.7.7.73). Catalysed by sulfur carrier protein ThiS adenylyltransferase: SFyv_5888.
(2) Adenylyl-[sulfur-carrier protein] => Thiocarboxy-[sulfur-carrier protein]. [Enzyme]-S-sulfanylcysteine + Adenylyl-[sulfur-carrier protein] + Reduced acceptor <=> AMP + Thiocarboxy-[sulfur-carrier protein] + [Enzyme]-cysteine + Acceptor (R07461, EC 2.8.1.4). Catalysed by tRNA uracil 4-sulfurtransferase: SFyv_0484.
(3) New starting compound: L-Tyrosine => Iminoglycine. L-Tyrosine + S-Adenosyl-L-methionine + Reduced acceptor <=> Iminoglycine + 4-Cresol + 5'-Deoxyadenosine + L-Methionine + Acceptor (R10246, EC 4.1.99.19). Catalysed by 2-iminoacetate synthase: SFyv_5885.
(4) 1-Deoxy-D-xylulose 5-phosphate + Iminoglycine + Thiocarboxy-[sulfur-carrier protein] => 2-[(2R,5Z)-2-Carboxy-4-methylthiazol-5(2H)-ylidene]ethyl phosphate. 1-Deoxy-D-xylulose 5-phosphate + Iminoglycine + Thiocarboxy-[sulfur-carrier protein] <=> 2-[(2R,5Z)-2-Carboxy-4-methylthiazol-5(2H)-ylidene]ethyl phosphate + Sulfur-carrier protein + 2 H2O (R10247, EC 2.8.1.10). Catalysed by thiazole synthase: SFyv_5886.
(5) 2-[(2R,5Z)-2-Carboxy-4-methylthiazol-5(2H)-ylidene]ethyl phosphate => 2-(2-Carboxy-4-methylthiazol-5-yl)ethyl phosphate. Reaction R09977. No gene is listed for this step.
(6) New starting compound: Aminoimidazole ribotide => 4-Amino-2-methyl-5-(phosphooxymethyl)pyrimidine. Aminoimidazole ribotide + S-Adenosyl-L-methionine <=> 4-Amino-2-methyl-5-(phosphooxymethyl)pyrimidine + 5'-Deoxyadenosine + L-Methionine + Formate + CO (R03472, EC 4.1.99.17). Catalysed by phosphomethylpyrimidine synthase: SFyv_5891.
(7) 4-Amino-2-methyl-5-(phosphooxymethyl)pyrimidine => 4-Amino-5-hydroxymethyl-2-methylpyrimidine diphosphate. ATP + 4-Amino-2-methyl-5-(phosphooxymethyl)pyrimidine <=> ADP + 4-Amino-5-hydroxymethyl-2-methylpyrimidine diphosphate (R04509, EC 2.7.4.7). Catalysed by hydroxymethylpyrimidine/phosphomethylpyrimidine kinase: SFyv_3129.
(8) 4-Amino-5-hydroxymethyl-2-methylpyrimidine diphosphate + 2-(2-Carboxy-4-methylthiazol-5-yl)ethyl phosphate => Thiamin monophosphate. 4-Amino-5-hydroxymethyl-2-methylpyrimidine diphosphate + 2-(2-Carboxy-4-methylthiazol-5-yl)ethyl phosphate <=> Thiamin monophosphate + Diphosphate + CO2 (R10712, EC 2.5.1.3). Catalysed by thiamine-phosphate pyrophosphorylase: SFyv_5889.
(9) Thiamin monophosphate => Thiamin diphosphate. ATP + Thiamin monophosphate <=> ADP + Thiamin diphosphate (R00617, EC 2.7.4.16). Catalysed by thiamine-monophosphate kinase: SFyv_0477.

[Reaction sequence 2]
(1) 5-(2-Hydroxyethyl)-4-methylthiazole => 4-Methyl-5-(2-phosphooxyethyl)thiazole. ATP + 5-(2-Hydroxyethyl)-4-methylthiazole <=> ADP + 4-Methyl-5-(2-phosphooxyethyl)thiazole (R04448, EC 2.7.1.50). Catalysed by hydroxyethylthiazole kinase: SFyv_3130.
(2) New starting compound: 4-Amino-5-hydroxymethyl-2-methylpyrimidine => 4-Amino-2-methyl-5-(phosphooxymethyl)pyrimidine. ATP + 4-Amino-5-hydroxymethyl-2-methylpyrimidine <=> ADP + 4-Amino-2-methyl-5-(phosphooxymethyl)pyrimidine (R03471, EC 2.7.1.49). Catalysed by hydroxymethylpyrimidine/phosphomethylpyrimidine kinase: SFyv_3129.
(3) 4-Amino-2-methyl-5-(phosphooxymethyl)pyrimidine => 4-Amino-5-hydroxymethyl-2-methylpyrimidine diphosphate. Reaction R04509 (SFyv_3129), as in step 7 of reaction sequence 1.
(4) 4-Amino-5-hydroxymethyl-2-methylpyrimidine diphosphate + 4-Methyl-5-(2-phosphooxyethyl)thiazole => Thiamin monophosphate. 4-Amino-5-hydroxymethyl-2-methylpyrimidine diphosphate + 4-Methyl-5-(2-phosphooxyethyl)thiazole <=> Diphosphate + Thiamin monophosphate (R03223, EC 2.5.1.3). Catalysed by thiamine-phosphate pyrophosphorylase: SFyv_5889.

[Further reactions]
* Thiamin monophosphate => Thiamine. Thiamin monophosphate + H2O <=> Thiamine + Orthophosphate (R02135, EC 3.1.3.1, 3.1.3.100). Catalysed by alkaline phosphatase: SFyv_0314; ribosome biogenesis GTPase / thiamine phosphate phosphatase: SFyv_6271.
* Thiamin diphosphate => Thiamin monophosphate. Thiamin diphosphate + H2O <=> Thiamin monophosphate + Orthophosphate (R00615, EC 3.6.1.-). Catalysed by ribosome biogenesis GTPase / thiamine phosphate phosphatase: SFyv_6271.
* Thiamin diphosphate => Thiamin triphosphate. Thiamin diphosphate + ADP <=> Thiamin triphosphate + AMP (R11319, EC 2.7.4.3). Catalysed by adenylate kinase: SFyv_0570.
* Thiamine => Thiamin monophosphate. ATP + Thiamine <=> ADP + Thiamin monophosphate (R02134, EC 2.7.1.89). Catalysed by thiamine kinase: SFyv_1652.
* D-Glyceraldehyde 3-phosphate + Pyruvate => 1-Deoxy-D-xylulose 5-phosphate. Pyruvate + D-Glyceraldehyde 3-phosphate <=> 1-Deoxy-D-xylulose 5-phosphate + CO2 (R05636, EC 2.2.1.7). Catalysed by 1-deoxy-D-xylulose-5-phosphate synthase: SFyv_0480.
* [Enzyme]-cysteine + L-Cysteine => [Enzyme]-S-sulfanylcysteine. [Enzyme]-cysteine + L-Cysteine <=> [Enzyme]-S-sulfanylcysteine + L-Alanine (R07460, EC 2.8.1.7). Catalysed by cysteine desulfurase: SFyv_3740.

The pathway described above: Thiamine metabolism - Shigella flexneri Shi06HN006 (serotype Yv)
KEGG pathway sfs00730
Class: Metabolism > Metabolism of cofactors and vitamins

[Modules complete in this genome]
* Thiamine biosynthesis, prokaryotes, AIR (+ DXP/tyrosine) => TMP/TPP (M00127)
* Thiamine salvage pathway, HMP/HET => TMP (M00899)
